Fatty acid oxidation in Escherichia coli P0299438 6
Subsystem of AGORA2 Escherichia coli P0299438 6, a genome-scale metabolic model of Escherichia coli P0299438 6, version 2.01. It holds 10 reactions and 7 genes.

1. acetyl-CoA C-acyltransferase (butanoyl-CoA) (r), EC 2.3.1.16
   Acetyl-CoA + Butanoyl-CoA <=> 3-Oxohexanoyl-CoA + Coenzyme A  (cytosol)
   Genes: (ECP02994386_RS21310 or ECP02994386_RS12965) or (ECP02994386_RS21310 or ECP02994386_RS15585 or ECP02994386_RS12965)

2. acetyl-CoA C-acyltransferase (hexanoyl-CoA) (r), EC 2.3.1.16
   Acetyl-CoA + Hexanoyl-CoA (n-C6:0CoA) <=> 3-Oxooctanoyl-CoA + Coenzyme A  (cytosol)
   Genes: ECP02994386_RS12965 or ECP02994386_RS21310

3. acetyl-CoA C-acyltransferase (octanoyl-CoA) (r), EC 2.3.1.16
   Acetyl-CoA + Octanoyl-CoA (n-C8:0CoA) <=> 3-Oxodecanoyl-CoA + Coenzyme A  (cytosol)
   Genes: ECP02994386_RS12965 or ECP02994386_RS21310

4. acetyl-CoA C-acyltransferase (decanoyl-CoA) (r), EC 2.3.1.16
   Acetyl-CoA + Decanoyl-CoA (n-C10:0CoA) <=> 3-Oxododecanoyl-CoA + Coenzyme A  (cytosol)
   Genes: ECP02994386_RS12965 or ECP02994386_RS21310

5. acetyl-CoA C-acyltransferase (dodecanoyl-CoA) (r), EC 2.3.1.16
   Acetyl-CoA + Dodecanoyl-CoA (n-C12:0CoA) <=> 3-Oxotetradecanoyl-CoA + Coenzyme A  (cytosol)
   Genes: ECP02994386_RS21310 or ECP02994386_RS12965

6. acetyl-CoA C-acyltransferase (tetradecanoyl-CoA) (r), EC 2.3.1.16
   Acetyl-CoA + Tetradecanoyl-CoA (n-C14:0CoA) <=> 3-oxopalmitoyl-CoA(4-) + Coenzyme A  (cytosol)
   Genes: ECP02994386_RS21310 or ECP02994386_RS12965

7. Acetyl Coenzyme A Acp Transacylase, EC 2.3.1.38
   acyl carrier protein + Acetyl-CoA <=> Acetyl-ACP + Coenzyme A  (cytosol)
   Genes: ECP02994386_RS06215 and ECP02994386_RS06235

8. Butyrobetainyl-CoA conversion to crotonobetainyl-CoA
   gamma-butyrobetainyl-CoA + Nicotinamide adenine dinucleotide <=> crotonobetainyl-CoA + proton + Nicotinamide adenine dinucleotide - reduced  (cytosol)

9. crotonobetainyl-CoA: carnitine CoA transferase, EC 2.8.3.21
   L-Carnitine + crotonobetainyl-CoA <=> L-Carnitinyl-CoA + crotonobetaine  (cytosol)
   Genes: ECP02994386_RS00175

10. Malonyl Coenzyme A-Acp Transacylase, EC 2.3.1.85
   acyl carrier protein + Malonyl-CoA <=> Coenzyme A + Malonyl-[acyl-carrier protein]  (cytosol)
   Genes: ECP02994386_RS06220